One subsystem of AGORA2 Escherichia coli P0304799 3, a genome-scale metabolic model of Escherichia coli P0304799 3, version 2.01: 190 reactions and 31 genes (part 1 of 2).

- 14-methyl-hexa-decanoyl-ACP + Coenzyme A ⇌ acyl carrier protein + fa12coa,Anteiso-C17:0 CoA Anteisoheptadecanoyl-CoA in the cytosol. 14-methyl-hexa-decanoyl-ACP[acyl-carrier-protein] transferase (EC 2.3.1.180), encoded by ECP03047993_RS09545. MetaNetX MNXR53361.
- 2-methylbutanoyl-CoA(4-) + acyl carrier protein ⇌ 2-methylbutanoyl-ACP,2-methylbutyryl-ACP + Coenzyme A in the cytosol. 2-methylbutanoyl-CoA[acyl-carrier-protein] transferase (EC 2.3.1.180), encoded by ECP03047993_RS09545. MetaNetX MNXR53357.
- 12-methyl-tetra-decanoyl-ACP + Coenzyme A ⇌ acyl carrier protein + fa4coa,Anteiso-C15:0 CoA Anteisopentadecanoyl-CoA in the cytosol. 12-methyl-tetra-decanoyl-ACP[acyl-carrier-protein] transferase (EC 2.3.1.180), encoded by ECP03047993_RS09545. MetaNetX MNXR53360.
- acyl carrier protein + isobutyryl-CoA(4-) ⇌ 2-methylpropionyl-ACP,isobutyryl-ACP + Coenzyme A in the cytosol. 2-methylpropionyl-CoA[acyl-carrier-protein] transferase (EC 2.3.1.180), encoded by ECP03047993_RS09545. MetaNetX MNXR53359.
- 14-methyl-pentadecanoyl-ACP + Coenzyme A ⇌ acyl carrier protein + fa6coa,Iso-C16:0 CoA Isohexadecanoyl-CoA in the cytosol. 14-methyl-pentadecanoyl-ACP[acyl-carrier-protein] transferase (EC 2.3.1.180), encoded by ECP03047993_RS09545. MetaNetX MNXR53365.
- 15-methyl-hexa-decanoyl-ACP + Coenzyme A ⇌ acyl carrier protein + fa11coa, Iso-C17:0 CoA Isoheptadecanoyl-CoA in the cytosol. 15-methyl-hexa-decanoyl-ACP[acyl-carrier-protein] transferase (EC 2.3.1.180), encoded by ECP03047993_RS09545. MetaNetX MNXR53363.
- 13-methyl-tetra-decanoyl-ACP + Coenzyme A ⇌ acyl carrier protein + fa3coa,Iso-C15:0 CoA Isopentadecanoyl-CoA in the cytosol. 13-methyl-tetra-decanoyl-ACP[acyl-carrier-protein] transferase (EC 2.3.1.180), encoded by ECP03047993_RS09545. MetaNetX MNXR53362.
- 12-methyl-tridecanoyl-ACP + Coenzyme A ⇌ acyl carrier protein + fa1coa,Iso-C14:0 CoA Isotetradecanoyl-CoA in the cytosol. 12-methyl-tridecanoyl-ACP[acyl-carrier-protein] transferase (EC 2.3.1.180), encoded by ECP03047993_RS09545. MetaNetX MNXR53364.
- acyl carrier protein + Isovaleryl-CoA ⇌ 3-methylbutanoyl-ACP,isovaleryl-ACP + Coenzyme A in the cytosol. 3-methylbutanoyl-CoA[acyl-carrier-protein] transferase (EC 2.3.1.180), encoded by ECP03047993_RS09545. MetaNetX MNXR53358.
- Coenzyme A + Palmitoyl-ACP (n-C16:0ACP) ⇌ acyl carrier protein + Palmitoyl-CoA (n-C16:0CoA) in the cytosol. hexadecanoyl-ACP[acyl-carrier-protein] transferase (EC 2.3.1.180), encoded by ECP03047993_RS09545. MetaNetX MNXR78083.
- Coenzyme A + Octadecanoyl-ACP (n-C18:0ACP) ⇌ acyl carrier protein + Stearoyl-CoA (n-C18:0CoA) in the cytosol. stearyl-ACP[acyl-carrier-protein] transferase (EC 2.3.1.180), encoded by ECP03047993_RS09545. MetaNetX MNXR53368.
- Coenzyme A + Myristoyl-ACP (n-C14:0ACP) ⇌ acyl carrier protein + Tetradecanoyl-CoA (n-C14:0CoA) in the cytosol. tetradecanoyl-ACP[acyl-carrier-protein] transferase (EC 2.3.1.180), encoded by ECP03047993_RS09545. MetaNetX MNXR53366.
- 1-tetradecanoyl-sn-glycerol 3-phosphate + Tetradecanoyl-CoA (n-C14:0CoA) → Coenzyme A + 1,2-ditetradecanoyl-sn-glycerol 3-phosphate in the cytosol. myristoyl-1-acylglycerol-3-phosphate O-acyltransferase (EC 2.3.1.51), encoded by ECP03047993_RS20385 or ECP03047993_RS01925. MetaNetX MNXR94333.
- CTP + proton + 1,2-ditetradecanoyl-sn-glycerol 3-phosphate → CDP-1,2-ditetradecanoylglycerol + Diphosphate in the cytosol. CDP-diacylglycerol synthetase (n-C14:0) (EC 2.7.7.41), encoded by ECP03047993_RS01930 or ECP03047993_RS04045 or ECP03047993_RS11295. MetaNetX MNXR82152.
- CDP-1,2-ditetradecanoylglycerol + Water → CMP + 2 proton + 1,2-ditetradecanoyl-sn-glycerol 3-phosphate in the cytosol. CDP-Diacylglycerol pyrophostatase (n-C14:0) (EC 3.6.1.26), encoded by ECP03047993_RS25030. MetaNetX MNXR81884.
- CDP-1,2-ditetradecanoylglycerol + Glycerol 3-phosphate → CMP + proton + Phosphatidylglycerophosphate (ditetradecanoyl, n-C14:0) in the cytosol. Phosphatidylglycerol synthase (n-C14:0) (EC 2.7.8.5), encoded by ECP03047993_RS01935 or ECP03047993_RS11290 or ECP03047993_RS14035. MetaNetX MNXR69693.
- Water + Phosphatidylglycerophosphate (ditetradecanoyl, n-C14:0) → Phosphatidylglycerol (ditetradecanoyl, n-C14:0) + hydrogenphosphate in the cytosol. phosphatidylglycerol phosphate phosphatase (n-C14:0) (EC 3.1.3.27), encoded by ECP03047993_RS05475 or ECP03047993_RS10760. MetaNetX MNXR94243.
- 2 Phosphatidylglycerol (ditetradecanoyl, n-C14:0) ⇌ cardiolipin (tetratetradecanoyl, n-C14:0) + Glycerol in the cytosol. myristoyl-cardiolipin synthase (EC 2.7.8.-), encoded by ECP03047993_RS07645 or ECP03047993_RS10595. MetaNetX MNXR94338.
- 2 Phosphatidylglycerol (dihexadecanoyl, n-C16:0) ⇌ cardiolipin (tetrahexadecanoyl, n-C16:0) + Glycerol in the cytosol. palmitoyl-cardiolipin synthase (EC 2.7.8.-), encoded by ECP03047993_RS07645 or ECP03047993_RS10595. MetaNetX MNXR80553.
- 2 Phosphatidylglycerol (dioctadecanoyl, n-C18:0) ⇌ cardiolipin (tetraoctadecanoyl, n-C18:0) + Glycerol in the cytosol. stearoyl-cardiolipin synthase (EC 2.7.8.-), encoded by ECP03047993_RS10595 or ECP03047993_RS07645. MetaNetX MNXR80555.
- 2 Phosphatidylglycerol (12-methyl-tetradecanoyl, anteiso-C15) ⇌ cardiolipin (12-methyl-tetradecanoyl, anteiso-C15) + Glycerol in the cytosol. anteisopentadecanoyl-cardiolipin synthase (EC 2.7.8.-), encoded by ECP03047993_RS10595 or ECP03047993_RS07645. MetaNetX MNXR80560.
- 2 Phosphatidylglycerol (14-methyl-hexadecanoyl, anteiso-C17) ⇌ cardiolipin (14-methyl-hexadecanoyl, anteiso-C17) + Glycerol in the cytosol. anteisoheptadecanoyl-cardiolipin synthase (EC 2.7.8.-), encoded by ECP03047993_RS07645 or ECP03047993_RS10595. MetaNetX MNXR80557.
- 2 Phosphatidylglycerol (12-methyltridecanoyl, iso-C14) ⇌ cardiolipin (12-methyl-tridecanoyl, iso-C14) + Glycerol in the cytosol. isotetradecanoyl-cardiolipin synthase (EC 2.7.8.-), encoded by ECP03047993_RS10595 or ECP03047993_RS07645. MetaNetX MNXR80558.
- 2 Phosphatidylglycerol (13-methyltetradecanoyl, iso-C15) ⇌ cardiolipin (13-methyl-tetradecanoyl, iso-C15) + Glycerol in the cytosol. isopentadecanoyl-cardiolipin synthase (EC 2.7.8.-), encoded by ECP03047993_RS07645 or ECP03047993_RS10595. MetaNetX MNXR80559.
- 2 Phosphatidylglycerol (14-methylpentadecanoyl, iso-C16) ⇌ cardiolipin (14-methyl-pentadecanoyl, iso-C16) + Glycerol in the cytosol. isohexadecanoyl-cardiolipin synthase (EC 2.7.8.-), encoded by ECP03047993_RS07645 or ECP03047993_RS10595. MetaNetX MNXR80561.
- 2 Phosphatidylglycerol (15-methyl-hexadecanoyl, iso-C17) ⇌ cardiolipin (15-methyl-hexadecanoyl, iso-C17) + Glycerol in the cytosol. isoheptadecanoyl-cardiolipin synthase (EC 2.7.8.-), encoded by ECP03047993_RS10595 or ECP03047993_RS07645. MetaNetX MNXR80556.
- Glycerol + Nicotinamide adenine dinucleotide → glycerone + proton + Nicotinamide adenine dinucleotide - reduced in the cytosol. Glycerol dehydrogenase (EC 1.1.1.6), encoded by ECP03047993_RS06315 or ECP03047993_RS25225. MetaNetX MNXR69172.
- ATP + Glycerol → ADP + Glycerol 3-phosphate + proton in the cytosol. Glycerol Kinase (EC 2.7.1.30), encoded by ECP03047993_RS25070. Rhea 21647; KEGG R00847; MetaNetX MNXR100348.
- Dodecanoyl-ACP (n-C12:0ACP) + Glycerol 3-phosphate → 1-acyl-sn-glycerol 3-phosphate(2-) + acyl carrier protein in the cytosol. glycerol-3-phosphate acyltransferase (C12:0) (EC 2.3.1.15), encoded by ECP03047993_RS25765 or (ECP03047993_RS20625 and ECP03047993_RS09535). MetaNetX MNXR55513.
- 1-acyl-sn-glycerol 3-phosphate(2-) + Dodecanoyl-ACP (n-C12:0ACP) → acyl carrier protein + 1,2-didodecanoyl-sn-glycerol 3-phosphate in the cytosol. 1-tetradecanoyl-sn-glycerol 3-phosphate O-acyltransferase (n-C12:0) (EC 2.3.1.51), encoded by ECP03047993_RS01925 or ECP03047993_RS20385. MetaNetX MNXR68311.
- CTP + proton + 1,2-didodecanoyl-sn-glycerol 3-phosphate → CDP-1,2-didodecanoylglycerol + Diphosphate in the cytosol. CDP-diacylglycerol synthetase (n-C12:0) (EC 2.7.7.41), encoded by ECP03047993_RS11295 or ECP03047993_RS04045 or ECP03047993_RS01930. MetaNetX MNXR68647.
- CDP-1,2-didodecanoylglycerol + Water → CMP + 2 proton + 1,2-didodecanoyl-sn-glycerol 3-phosphate in the cytosol. CDP-Diacylglycerol pyrophostatase (n-C12:0) (EC 3.6.1.26), encoded by ECP03047993_RS25030. MetaNetX MNXR68488.
- CDP-1,2-didodecanoylglycerol + Glycerol 3-phosphate → CMP + proton + Phosphatidylglycerophosphate (didodecanoyl, n-C12:0) in the cytosol. Phosphatidylglycerol synthase (n-C12:0) (EC 2.7.8.5), encoded by ECP03047993_RS11290 or ECP03047993_RS01935 or ECP03047993_RS14035. MetaNetX MNXR69692.
- Water + Phosphatidylglycerophosphate (didodecanoyl, n-C12:0) → Phosphatidylglycerol (didodecanoyl, n-C12:0) + hydrogenphosphate in the cytosol. phosphatidylglycerol phosphate phosphatase (n-C14:0) (EC 3.1.3.27), encoded by ECP03047993_RS05475 or ECP03047993_RS10760. MetaNetX MNXR69680.
- CDP-1,2-didodecanoylglycerol + L-serine → CMP + proton + phosphatidylserine (didodecanoyl, n-C12:0) in the cytosol. Phosphatidylserine syntase (n-C12:0) (EC 2.7.8.8), encoded by ECP03047993_RS17230. MetaNetX MNXR69812.
- proton + phosphatidylserine (didodecanoyl, n-C12:0) → Carbon dioxide + phosphatidylethanolamine (didodecanoyl, n-C12:0) in the cytosol. Phosphatidylserine decarboxylase (n-C12:0) (EC 4.1.1.65), encoded by ECP03047993_RS26430. MetaNetX MNXR84034.
- 1-acyl-sn-glycerol 3-phosphate(2-) + Water → laurate + Glycerol 3-phosphate + proton in the cytosol. Lysophospholipase L1 (2-acylglycerophosphotidate, n-C12:0) (EC 3.1.1.5), encoded by ECP03047993_RS24550. MetaNetX MNXR3269.
- Glycerol 3-phosphate + Myristoyl-ACP (n-C14:0ACP) → 1-tetradecanoyl-sn-glycerol 3-phosphate + acyl carrier protein in the cytosol. glycerol-3-phosphate acyltransferase (C14:0) (EC 2.3.1.15), encoded by ECP03047993_RS25765 or (ECP03047993_RS20625 and ECP03047993_RS09535). MetaNetX MNXR69065.
- 1-tetradecanoyl-sn-glycerol 3-phosphate + Myristoyl-ACP (n-C14:0ACP) → acyl carrier protein + 1,2-ditetradecanoyl-sn-glycerol 3-phosphate in the cytosol. 1-tetradecanoyl-sn-glycerol 3-phosphate O-acyltransferase (n-C14:0) (EC 2.3.1.51), encoded by ECP03047993_RS20385 or ECP03047993_RS01925. MetaNetX MNXR81582.
- 1-tetradecanoyl-sn-glycerol 3-phosphate + Water → Glycerol 3-phosphate + proton + tetradecanoate (n-C14:0) in the cytosol. Lysophospholipase L1 (2-acylglycerophosphotidate, n-C14:0) (EC 3.1.1.5), encoded by ECP03047993_RS24550. MetaNetX MNXR3270.
- Glycerol 3-phosphate + cis-tetradec-7-enoyl-[acyl-carrier protein] (n-C14:1) → 1-tetradec-7-enoyl-sn-glycerol 3-phosphate + acyl carrier protein in the cytosol. glycerol-3-phosphate acyltransferase (C14:1) (EC 2.3.1.15), encoded by ECP03047993_RS25765 or (ECP03047993_RS09535 and ECP03047993_RS20625). MetaNetX MNXR69066.
- 1-tetradec-7-enoyl-sn-glycerol 3-phosphate + cis-tetradec-7-enoyl-[acyl-carrier protein] (n-C14:1) → acyl carrier protein + 1,2-ditetradec-7-enoyl-sn-glycerol 3-phosphate in the cytosol. 1-tetradec-7-enoyl-sn-glycerol 3-phosphate O-acyltransferase (n-C14:1) (EC 2.3.1.51), encoded by ECP03047993_RS01925 or ECP03047993_RS20385. MetaNetX MNXR68313.
- CTP + proton + 1,2-ditetradec-7-enoyl-sn-glycerol 3-phosphate → CDP-1,2-ditetradec-7-enoylglycerol + Diphosphate in the cytosol. CDP-diacylglycerol synthetase (n-C14:1) (EC 2.7.7.41), encoded by ECP03047993_RS04045 or ECP03047993_RS01930 or ECP03047993_RS11295. MetaNetX MNXR68649.
- CDP-1,2-ditetradec-7-enoylglycerol + Water → CMP + 2 proton + 1,2-ditetradec-7-enoyl-sn-glycerol 3-phosphate in the cytosol. CDP-Diacylglycerol pyrophostatase (n-C14:1) (EC 3.6.1.26), encoded by ECP03047993_RS25030. MetaNetX MNXR68490.
- CDP-1,2-ditetradec-7-enoylglycerol + Glycerol 3-phosphate → CMP + proton + Phosphatidylglycerophosphate (ditetradec-7-enoyl, n-C14:1) in the cytosol. Phosphatidylglycerol synthase (n-C14:1) (EC 2.7.8.5), encoded by ECP03047993_RS14035 or ECP03047993_RS01935 or ECP03047993_RS11290. MetaNetX MNXR69694.
- Water + Phosphatidylglycerophosphate (ditetradec-7-enoyl, n-C14:1) → Phosphatidylglycerol (ditetradec-7-enoyl, n-C14:1) + hydrogenphosphate in the cytosol. phosphatidylglycerol phosphate phosphatase (n-C14:1) (EC 3.1.3.27), encoded by ECP03047993_RS05475 or ECP03047993_RS10760. MetaNetX MNXR94244.
- CDP-1,2-ditetradec-7-enoylglycerol + L-serine → CMP + proton + phosphatidylserine (ditetradec-7-enoyl, n-C14:1) in the cytosol. Phosphatidylserine syntase (n-C14:1) (EC 2.7.8.8), encoded by ECP03047993_RS17230. MetaNetX MNXR69814.
- proton + phosphatidylserine (ditetradec-7-enoyl, n-C14:1) → Carbon dioxide + phosphatidylethanolamine (ditetradec-7-enoyl, n-C14:1) in the cytosol. Phosphatidylserine decarboxylase (n-C14:1) (EC 4.1.1.65), encoded by ECP03047993_RS26430. MetaNetX MNXR94266.
- 1-tetradec-7-enoyl-sn-glycerol 3-phosphate + Water → Glycerol 3-phosphate + proton + tetradecenoate (n-C14:1) in the cytosol. Lysophospholipase L1 (2-acylglycerophosphotidate, n-C14:1) (EC 3.1.1.5), encoded by ECP03047993_RS24550. MetaNetX MNXR69333.
- Glycerol 3-phosphate + Palmitoyl-ACP (n-C16:0ACP) → 1-hexadecanoyl-sn-glycerol 3-phosphate + acyl carrier protein in the cytosol. glycerol-3-phosphate acyltransferase (C16:0) (EC 2.3.1.15), encoded by ECP03047993_RS25765 or (ECP03047993_RS20625 and ECP03047993_RS09535). MetaNetX MNXR69067.
- 1-hexadecanoyl-sn-glycerol 3-phosphate + Palmitoyl-CoA (n-C16:0CoA) → Coenzyme A + 1,2-dihexadecanoyl-sn-glycerol 3-phosphate in the cytosol. palmitoyl-1-acylglycerol-3-phosphate O-acyltransferase (EC 2.3.1.51), encoded by ECP03047993_RS01925 or ECP03047993_RS20385. MetaNetX MNXR94332.
- CTP + proton + 1,2-dihexadecanoyl-sn-glycerol 3-phosphate → CDP-1,2-dihexadecanoylglycerol + Diphosphate in the cytosol. CDP-diacylglycerol synthetase (n-C16:0) (EC 2.7.7.41), encoded by ECP03047993_RS11295 or ECP03047993_RS04045 or ECP03047993_RS01930. MetaNetX MNXR82153.
- CDP-1,2-dihexadecanoylglycerol + Water → CMP + 2 proton + 1,2-dihexadecanoyl-sn-glycerol 3-phosphate in the cytosol. CDP-Diacylglycerol pyrophostatase (n-C16:0) (EC 3.6.1.26), encoded by ECP03047993_RS25030. MetaNetX MNXR81885.
- CDP-1,2-dihexadecanoylglycerol + Glycerol 3-phosphate → CMP + proton + Phosphatidylglycerophosphate (dihexadecanoyl, n-C16:0) in the cytosol. Phosphatidylglycerol synthase (n-C16:0) (EC 2.7.8.5), encoded by ECP03047993_RS14035 or ECP03047993_RS11290 or ECP03047993_RS01935. MetaNetX MNXR69695.
- Water + Phosphatidylglycerophosphate (dihexadecanoyl, n-C16:0) → Phosphatidylglycerol (dihexadecanoyl, n-C16:0) + hydrogenphosphate in the cytosol. phosphatidylglycerol phosphate phosphatase (n-C16:0) (EC 3.1.3.27), encoded by ECP03047993_RS05475 or ECP03047993_RS10760. MetaNetX MNXR69683.
- CDP-1,2-dihexadecanoylglycerol + L-serine → CMP + proton + phosphatidylserine (dihexadecanoyl, n-C16:0) in the cytosol. Phosphatidylserine syntase (n-C16:0) (EC 2.7.8.8), encoded by ECP03047993_RS17230. MetaNetX MNXR69815.
- proton + phosphatidylserine (dihexadecanoyl, n-C16:0) → Carbon dioxide + phosphatidylethanolamine (dihexadecanoyl, n-C16:0) in the cytosol. Phosphatidylserine decarboxylase (n-C16:0) (EC 4.1.1.65), encoded by ECP03047993_RS26430. MetaNetX MNXR69804.
- 1-hexadecanoyl-sn-glycerol 3-phosphate + Palmitoyl-ACP (n-C16:0ACP) → acyl carrier protein + 1,2-dihexadecanoyl-sn-glycerol 3-phosphate in the cytosol. 1-hexadecanoyl-sn-glycerol 3-phosphate O-acyltransferase (n-C16:0) (EC 2.3.1.51), encoded by ECP03047993_RS01925 or ECP03047993_RS20385. MetaNetX MNXR81583.
- 1-hexadecanoyl-sn-glycerol 3-phosphate + Water → Glycerol 3-phosphate + proton + Hexadecanoate (n-C16:0) in the cytosol. Lysophospholipase L1 (2-acylglycerophosphotidate, n-C16:0) (EC 3.1.1.5), encoded by ECP03047993_RS24550. MetaNetX MNXR69334.
- Glycerol 3-phosphate + cis-hexadec-9-enoyl-[acyl-carrier protein] (n-C16:1) → 1-hexadec-9-enoyl-sn-glycerol 3-phosphate + acyl carrier protein in the cytosol. glycerol-3-phosphate acyltransferase (C16:1) (EC 2.3.1.15), encoded by ECP03047993_RS25765 or (ECP03047993_RS09535 and ECP03047993_RS20625). MetaNetX MNXR82925.
- 1-hexadec-9-enoyl-sn-glycerol 3-phosphate + cis-hexadec-9-enoyl-[acyl-carrier protein] (n-C16:1) → acyl carrier protein + 1,2-dihexadec-9-enoyl-sn-glycerol 3-phosphate in the cytosol. 1-hexadec-7-enoyl-sn-glycerol 3-phosphate O-acyltransferase (n-C16:1) (EC 2.3.1.51), encoded by ECP03047993_RS20385 or ECP03047993_RS01925. MetaNetX MNXR81585.
- CTP + proton + 1,2-dihexadec-9-enoyl-sn-glycerol 3-phosphate → CDP-1,2-dihexadec-9-enoylglycerol + Diphosphate in the cytosol. CDP-diacylglycerol synthetase (n-C16:1) (EC 2.7.7.41), encoded by ECP03047993_RS01930 or ECP03047993_RS04045 or ECP03047993_RS11295. MetaNetX MNXR68652.
- CDP-1,2-dihexadec-9-enoylglycerol + Water → CMP + 2 proton + 1,2-dihexadec-9-enoyl-sn-glycerol 3-phosphate in the cytosol. CDP-Diacylglycerol pyrophostatase (n-C16:1) (EC 3.6.1.26), encoded by ECP03047993_RS25030. MetaNetX MNXR68493.
- CDP-1,2-dihexadec-9-enoylglycerol + Glycerol 3-phosphate → CMP + proton + Phosphatidylglycerophosphate (dihexadec-9-enoyl, n-C16:1) in the cytosol. Phosphatidylglycerol synthase (n-C16:1) (EC 2.7.8.5), encoded by ECP03047993_RS01935 or ECP03047993_RS11290 or ECP03047993_RS14035. MetaNetX MNXR69697.
- Water + Phosphatidylglycerophosphate (dihexadec-9-enoyl, n-C16:1) → Phosphatidylglycerol (dihexadec-9-enoyl, n-C16:1) + hydrogenphosphate in the cytosol. phosphatidylglycerol phosphate phosphatase (n-C16:1) (EC 3.1.3.27), encoded by ECP03047993_RS05475 or ECP03047993_RS10760. MetaNetX MNXR69685.
- CDP-1,2-dihexadec-9-enoylglycerol + L-serine → CMP + proton + phosphatidylserine (dihexadec-9-enoyl, n-C16:1) in the cytosol. Phosphatidylserine syntase (n-C16:1) (EC 2.7.8.8), encoded by ECP03047993_RS17230. MetaNetX MNXR69816.
- proton + phosphatidylserine (dihexadec-9-enoyl, n-C16:1) → Carbon dioxide + phosphatidylethanolamine (dihexadec-9enoyl, n-C16:1) in the cytosol. Phosphatidylserine decarboxylase (n-C16:1) (EC 4.1.1.65), encoded by ECP03047993_RS26430. MetaNetX MNXR84036.
- 1-hexadec-9-enoyl-sn-glycerol 3-phosphate + Water → Glycerol 3-phosphate + proton + Hexadecenoate (n-C16:1) in the cytosol. Lysophospholipase L1 (2-acylglycerophosphotidate, n-C16:1) (EC 3.1.1.5), encoded by ECP03047993_RS24550. MetaNetX MNXR80380.
- Glycerol 3-phosphate + Octadecanoyl-ACP (n-C18:0ACP) → 1-octadecanoyl-sn-glycerol 3-phosphate + acyl carrier protein in the cytosol. glycerol-3-phosphate acyltransferase (C18:0) (EC 2.3.1.15), encoded by ECP03047993_RS25765 or (ECP03047993_RS09535 and ECP03047993_RS20625). MetaNetX MNXR82926.
- 1-octadecanoyl-sn-glycerol 3-phosphate + Stearoyl-CoA (n-C18:0CoA) → Coenzyme A + 1,2-dioctadecanoyl-sn-glycerol 3-phosphate in the cytosol. stearoyl-1-acylglycerol-3-phosphate O-acyltransferase (EC 2.3.1.51), encoded by ECP03047993_RS01925 or ECP03047993_RS20385. MetaNetX MNXR94334.
- CTP + proton + 1,2-dioctadecanoyl-sn-glycerol 3-phosphate → CDP-1,2-dioctadecanoylglycerol + Diphosphate in the cytosol. CDP-diacylglycerol synthetase (n-C18:0) (EC 2.7.7.41), encoded by ECP03047993_RS11295 or ECP03047993_RS04045 or ECP03047993_RS01930. MetaNetX MNXR82154.
- CDP-1,2-dioctadecanoylglycerol + Water → CMP + 2 proton + 1,2-dioctadecanoyl-sn-glycerol 3-phosphate in the cytosol. CDP-Diacylglycerol pyrophostatase (n-C18:0) (EC 3.6.1.26), encoded by ECP03047993_RS25030. MetaNetX MNXR81886.
- CDP-1,2-dioctadecanoylglycerol + Glycerol 3-phosphate → CMP + proton + Phosphatidylglycerophosphate (dioctadecanoyl, n-C18:0) in the cytosol. Phosphatidylglycerol synthase (n-C18:0) (EC 2.7.8.5), encoded by ECP03047993_RS14035 or ECP03047993_RS11290 or ECP03047993_RS01935. MetaNetX MNXR69698.
- Water + Phosphatidylglycerophosphate (dioctadecanoyl, n-C18:0) → Phosphatidylglycerol (dioctadecanoyl, n-C18:0) + hydrogenphosphate in the cytosol. phosphatidylglycerol phosphate phosphatase (n-C18:0) (EC 3.1.3.27), encoded by ECP03047993_RS05475 or ECP03047993_RS10760. MetaNetX MNXR69686.
- CDP-1,2-dioctadecanoylglycerol + L-serine → CMP + proton + phosphatidylserine (dioctadecanoyl, n-C18:0) in the cytosol. Phosphatidylserine syntase (n-C18:0) (EC 2.7.8.8), encoded by ECP03047993_RS17230. MetaNetX MNXR69817.
- proton + phosphatidylserine (dioctadecanoyl, n-C18:0) → Carbon dioxide + phosphatidylethanolamine (dioctadecanoyl, n-C18:0) in the cytosol. Phosphatidylserine decarboxylase (n-C18:0) (EC 4.1.1.65), encoded by ECP03047993_RS26430. MetaNetX MNXR69806.
- 1-octadecanoyl-sn-glycerol 3-phosphate + Octadecanoyl-ACP (n-C18:0ACP) → acyl carrier protein + 1,2-dioctadecanoyl-sn-glycerol 3-phosphate in the cytosol. 1-octadecanoyl-sn-glycerol 3-phosphate O-acyltransferase (n-C18:0) (EC 2.3.1.51), encoded by ECP03047993_RS01925 or ECP03047993_RS20385. MetaNetX MNXR81586.
- 1-octadecanoyl-sn-glycerol 3-phosphate + Water → Glycerol 3-phosphate + proton + octadecanoate (n-C18:0) in the cytosol. Lysophospholipase L1 (2-acylglycerophosphotidate, n-C18:0) (EC 3.1.1.5), encoded by ECP03047993_RS24550. MetaNetX MNXR69336.
- Glycerol 3-phosphate + cis-octadec-11-enoyl-[acyl-carrier protein] (n-C18:1) → 1-octadec-11-enoyl-sn-glycerol 3-phosphate + acyl carrier protein in the cytosol. glycerol-3-phosphate acyltransferase (C18:1) (EC 2.3.1.15), encoded by ECP03047993_RS25765 or (ECP03047993_RS20625 and ECP03047993_RS09535). MetaNetX MNXR82928.
- 1-octadec-11-enoyl-sn-glycerol 3-phosphate + cis-octadec-11-enoyl-[acyl-carrier protein] (n-C18:1) → acyl carrier protein + 1,2-dioctadec-11-enoyl-sn-glycerol 3-phosphate in the cytosol. 1-octadec-7-enoyl-sn-glycerol 3-phosphate O-acyltransferase (n-C18:1) (EC 2.3.1.51), encoded by ECP03047993_RS20385 or ECP03047993_RS01925. MetaNetX MNXR81588.
- CTP + proton + 1,2-dioctadec-11-enoyl-sn-glycerol 3-phosphate → CDP-1,2-dioctadec-11-enoylglycerol + Diphosphate in the cytosol. CDP-diacylglycerol synthetase (n-C18:1) (EC 2.7.7.41), encoded by ECP03047993_RS01930 or ECP03047993_RS04045 or ECP03047993_RS11295. MetaNetX MNXR68654.
- CDP-1,2-dioctadec-11-enoylglycerol + Water → CMP + 2 proton + 1,2-dioctadec-11-enoyl-sn-glycerol 3-phosphate in the cytosol. CDP-Diacylglycerol pyrophostatase (n-C18:1) (EC 3.6.1.26), encoded by ECP03047993_RS25030. MetaNetX MNXR68495.
- CDP-1,2-dioctadec-11-enoylglycerol + Glycerol 3-phosphate → CMP + proton + Phosphatidylglycerophosphate (dioctadec-11-enoyl, n-C18:1) in the cytosol. Phosphatidylglycerol synthase (n-C18:1) (EC 2.7.8.5), encoded by ECP03047993_RS14035 or ECP03047993_RS11290 or ECP03047993_RS01935. MetaNetX MNXR69699.
- Water + Phosphatidylglycerophosphate (dioctadec-11-enoyl, n-C18:1) → Phosphatidylglycerol (dioctadec-11-enoyl, n-C18:1) + hydrogenphosphate in the cytosol. phosphatidylglycerol phosphate phosphatase (n-C18:1) (EC 3.1.3.27), encoded by ECP03047993_RS05475 or ECP03047993_RS10760. MetaNetX MNXR69687.
- CDP-1,2-dioctadec-11-enoylglycerol + L-serine → CMP + proton + phosphatidylserine (dioctadec-11-enoyl, n-C18:1) in the cytosol. Phosphatidylserine syntase (n-C18:1) (EC 2.7.8.8), encoded by ECP03047993_RS17230. MetaNetX MNXR69818.
- proton + phosphatidylserine (dioctadec-11-enoyl, n-C18:1) → Carbon dioxide + phosphatidylethanolamine (dioctadec-11-enoyl, n-C18:1) in the cytosol. Phosphatidylserine decarboxylase (n-C18:1) (EC 4.1.1.65), encoded by ECP03047993_RS26430. MetaNetX MNXR69807.
- 1-octadec-11-enoyl-sn-glycerol 3-phosphate + Water → Glycerol 3-phosphate + proton + octadecenoate (n-C18:1) in the cytosol. Lysophospholipase L1 (2-acylglycerophosphotidate, n-C18:1) (EC 3.1.1.5), encoded by ECP03047993_RS24550. MetaNetX MNXR69337.
- fa4coa,Anteiso-C15:0 CoA Anteisopentadecanoyl-CoA + Glycerol 3-phosphate + proton → 1-anteisopentadecanoyl-sn-glycerol 3-phosphate (12-methyl-tetradecanoyl, anteiso-C15) + Coenzyme A in the cytosol. anteisopentadecanoyl-glycerol-3-phosphate O-acyltransferase (EC 2.3.1.15), encoded by ECP03047993_RS25765 or (ECP03047993_RS09535 and ECP03047993_RS20625). MetaNetX MNXR28666.
- 1-anteisopentadecanoyl-sn-glycerol 3-phosphate (12-methyl-tetradecanoyl, anteiso-C15) + fa4coa,Anteiso-C15:0 CoA Anteisopentadecanoyl-CoA → Coenzyme A + proton + 1,2-dianteisopentadecanoyl-sn-glycerol 3-phosphate (12-methyl-tetradecanoyl, anteiso-C15) in the cytosol. anteisopentadecanoyl-1-acylglycerol-3-phosphate O-acyltransferase (EC 2.3.1.51), encoded by ECP03047993_RS01925 or ECP03047993_RS20385. MetaNetX MNXR28675.
- CTP + proton + 1,2-dianteisopentadecanoyl-sn-glycerol 3-phosphate (12-methyl-tetradecanoyl, anteiso-C15) → CDP-1,2-dianteisopentadecanoylglycerol (12-methyl-tetradecanoyl, anteiso-C15) + Diphosphate in the cytosol. anteisopentadecanoyl-phosphatidate cytidylyltransferase (EC 2.7.7.41), encoded by ECP03047993_RS04045 or ECP03047993_RS01930 or ECP03047993_RS11295. MetaNetX MNXR80505.
- CDP-1,2-dianteisopentadecanoylglycerol (12-methyl-tetradecanoyl, anteiso-C15) + Glycerol 3-phosphate → CMP + proton + Phosphatidylglycerophosphate (12-methyl-tetradecanoyl, anteiso-C15) in the cytosol. anteisopentadecanoyl-CDPdiacylglycerolsn-glycerol-3-phosphate 3-phosphatidyltransferase (EC 2.7.8.5), encoded by ECP03047993_RS11290 or ECP03047993_RS01935 or ECP03047993_RS14035. MetaNetX MNXR28720.
- Water + Phosphatidylglycerophosphate (12-methyl-tetradecanoyl, anteiso-C15) → Phosphatidylglycerol (12-methyl-tetradecanoyl, anteiso-C15) + hydrogenphosphate in the cytosol. anteisopentadecanoyl-Phosphatidylglycerophosphate phosphohydrolase (EC 3.1.3.27), encoded by ECP03047993_RS05475 or ECP03047993_RS10760. MetaNetX MNXR28726.
- CDP-1,2-dianteisopentadecanoylglycerol (12-methyl-tetradecanoyl, anteiso-C15) + L-serine → CMP + proton + Phosphatidylserine (12-methyl-tetradecanoyl, anteiso-C15) in the cytosol. anteisopentadecanoyl-CDPdiacylglycerol-serine O-phosphatidyltransferase (EC 2.7.8.8), encoded by ECP03047993_RS17230. MetaNetX MNXR28687.
- proton + Phosphatidylserine (12-methyl-tetradecanoyl, anteiso-C15) → Carbon dioxide + Phosphatidylethanolamine (12-methyl-tetradecanoyl, anteiso-C15) in the cytosol. anteisopentadecanoyl-phosphatidylserine decarboxylase (EC 4.1.1.65), encoded by ECP03047993_RS26430. MetaNetX MNXR28693.
- fa12coa,Anteiso-C17:0 CoA Anteisoheptadecanoyl-CoA + Glycerol 3-phosphate → 1-anteisoheptadecanoyl-sn-glycerol 3-phosphate (14-methyl-hexadecanoyl, anteiso-C17) + Coenzyme A in the cytosol. anteisoheptadecanoyl-glycerol-3-phosphate O-acyltransferase (EC 2.3.1.15), encoded by ECP03047993_RS25765 or (ECP03047993_RS20625 and ECP03047993_RS09535). MetaNetX MNXR28663.
- 1-anteisoheptadecanoyl-sn-glycerol 3-phosphate (14-methyl-hexadecanoyl, anteiso-C17) + fa12coa,Anteiso-C17:0 CoA Anteisoheptadecanoyl-CoA → Coenzyme A + 1,2-dianteisoheptadecanoyl-sn-glycerol 3-phosphate (14-methyl-hexadecanoyl, anteiso-C17) in the cytosol. anteisoheptadecanoyl-1-acylglycerol-3-phosphate O-acyltransferase (EC 2.3.1.51), encoded by ECP03047993_RS20385 or ECP03047993_RS01925. MetaNetX MNXR28671.
- CTP + proton + 1,2-dianteisoheptadecanoyl-sn-glycerol 3-phosphate (14-methyl-hexadecanoyl, anteiso-C17) → CDP-1,2-dianteisoheptadecanoylglycerol (14-methyl-hexadecanoyl, anteiso-C17) + Diphosphate in the cytosol. anteisoheptadecanoyl-phosphatidate cytidylyltransferase (EC 2.7.7.41), encoded by ECP03047993_RS04045 or ECP03047993_RS01930 or ECP03047993_RS11295. MetaNetX MNXR80502.

Subsystem: Glycerophospholipid metabolism